model_carveme (Halo-GEM): Aromatic Compound degradation
Organism: an organism that the file does not name
9 reactions and 6 genes.
The model file names no subsystems; reactions are grouped by the subsystem or pathway that their identifiers have in BiGG, VMH, KEGG or MetaCyc, so a group may be only a fragment of its pathway.

1. 3-hydroxypimeloyl-CoA dehydrogenase (3HOPCD), EC 1.1.1.35
   Nicotinamide adenine dinucleotide + 3-Hydroxypimelyl-CoA <-> H+ + Nicotinamide adenine dinucleotide - reduced + 3-Oxopimeloyl-CoA  (cytosol)
   Genes: G_g0484 or G_g2964

2. Oxopimelylcoa:glutarylcoa acyltransferase (OGCOAAT), EC 2.3.1.16
   Coenzyme A + 3-Oxopimeloyl-CoA <-> Acetyl-CoA + 5 H+ + Glutaryl-CoA  (cytosol)
   Genes: G_g2206

3. Benzoylsuccinyl-CoA thiolase (BSCT)
   Coenzyme A + 4 H+ + O-Succinylbenzoyl-CoA <-> Succinyl-CoA + Benzoyl-CoA  (cytosol)

4. BenzoylCoA reductase (Ech associated, periplasm) 6 protons (BCR6pp)
   6 H+ [periplasm] + Benzoyl-CoA [cytosol] + Ferredoxin (reduced form 4:2) [cytosol] <-> 4 H+ [cytosol] + Cyclohexa-1,5-dienecarbonyl-CoA [cytosol] + Ferredoxin (oxidized form 4:2) [cytosol]
   Genes: G_g2352 or (G_g0875 and G_g2352)

5. Cyclohexa-1,5-dienecarbonyl-CoA hydro-lyase (CHDCCH), EC 4.2.1.100
   H2O + Cyclohexa-1,5-dienecarbonyl-CoA <-> 6-Hydroxycyclohex-1-ene-1-carboxyl-CoA  (cytosol)

6. 6-hydroxycyclohex-1-ene-1-carbonyl CoA dehydrogenase (HOCCD), EC 1.1.1.368
   Nicotinamide adenine dinucleotide + 6-Hydroxycyclohex-1-ene-1-carboxyl-CoA <-> 5 H+ + Nicotinamide adenine dinucleotide - reduced + 6-oxocyclohex-1-ene-1-carboxyl-CoA  (cytosol)

7. Benzaldehyde dehydrogenase (BZDH), EC 1.2.1.29
   H2O + Nicotinamide adenine dinucleotide + Benzaldehyde -> 2 H+ + Nicotinamide adenine dinucleotide - reduced + Benzoate  (cytosol)
   Genes: G_g1626

8. 6-oxo-cyclohex-1-ene-carbonyl-CoA hydrolase (OCHCCH), EC 3.7.1.21
   3-Hydroxypimelyl-CoA -> 4 H+ + 2 H2O + 6-oxocyclohex-1-ene-1-carboxyl-CoA  (cytosol)

9. VNDH 2 (VNDH_2), EC 1.2.1.64
   H2O + Nicotinamide adenine dinucleotide + 4-Hydroxybenzaldehyde -> 4-Hydroxybenzoate + 2 H+ + Nicotinamide adenine dinucleotide - reduced  (cytosol)
   Genes: G_g1626

Genes: G_g0484, G_g2964, G_g2352, G_g0875, G_g1626, G_g2206